Starch and sucrose metabolism in an organism that the file does not name
Subsystem of Bacteroides_vulgatus (ChildrenGutMicrobialGEMs), a genome-scale metabolic model of an organism that the file does not name. It holds 6 reactions.

1. 1,4-beta-D-Glucan glucohydrolase (rxn00222), EC 3.2.1.21
   H2O + CELB → 2 D-Glucose  (cytosol)

2. beta-D-Glucoside glucohydrolase (rxn00020), EC 3.2.1.21
   H2O + CELB → 2 beta-D-Glucose  (cytosol)

3. beta-D-Glucose 1-phosphate 1,6-phosphomutase (rxn01967), EC 5.4.2.6
   beta-D-Glucose 1-phosphate ⇌ beta-D-Glucose 6-phosphate  (cytosol)

4. Sucrose 6-phosphate fructohydrolase (rxn02760), EC 3.2.1.26
   H2O + 6-Phosphosucrose ⇌ D-Fructose + D-glucose-6-phosphate  (cytosol)

5. Trehalose-6-phosphate phosphohydrolase (rxn02004), EC 3.1.3.12
   H2O + Trehalose 6-phosphate → H+ + Phosphate + TRHL  (cytosol)

6. alpha-D-Glucoside glucohydrolase (rxn00022), EC 3.2.1.20
   H2O + Maltose → 2 D-Glucose  (cytosol)